One subsystem of Path2Models BMID000000142342, a genome-scale metabolic model of Lactobacillus helveticus (strain H10): 10 reactions and 7 genes.
The model assigns no subsystems; reactions are grouped by the KEGG pathway of their KEGG reaction, so a group may be only a fragment of its pathway. Arrows are two-way because the pipeline did not curate directions.

1. Biotinyl-5'-AMP:apo-[carboxylase] ligase (AMP-forming), EC 6.3.4.10, 6.3.4.11, 6.3.4.15, 6.3.4.9
   H(+) + AMP + Holo-[carboxylase] ⇌ biotinyl-5'-AMP + Apo-[carboxylase]  (intracellular)
   Genes: LBHH_1896

2. biotin:CoA ligase (AMP-forming), EC 6.2.1.11, 6.3.4.10, 6.3.4.11, 6.3.4.15, 6.3.4.9
   H(+) + ATP + biotin ⇌ diphosphate(3-) + biotinyl-5'-AMP  (intracellular)
   Genes: LBHH_1896

3. 3-hydroxyglutaryl-[acp]-methyl-ester:NADP+ oxidoreductase, EC 1.1.1.100
   H(+) + NADPH + 3-Ketoglutaryl-[acp] methyl ester ⇌ NADP(+) + 3-Hydroxyglutaryl-[acp] methyl ester  (intracellular)
   Genes: LBHH_1450 or LBHH_1904

4. 3-hydroxyglutaryl-[acp]-methyl-ester hydro-lyase, EC 4.2.1.59
   H2O + Enoylglutaryl-[acp] methyl ester ⇌ 3-Hydroxyglutaryl-[acp] methyl ester  (intracellular)
   Genes: LBHH_1901 or LBHH_1909

5. glutaryl-[acp]-methyl-ester:NADP+ oxidoreductase, EC 1.3.1.10
   H(+) + NADPH + Enoylglutaryl-[acp] methyl ester ⇌ NADP(+) + Glutaryl-[acp] methyl ester  (intracellular)
   Genes: LBHH_1897

6. glutaryl-[acp]-methyl-ester:malonyl-[acyl-carrier protein] C-acyltransferase (decarboxylating), EC 2.3.1.179, 2.3.1.41
   CO(2) + holo-[acyl-carrier protein] + 3-Ketopimeloyl-[acp] methyl ester ⇌ carboxyacetyl-[acyl-carrier protein] + Glutaryl-[acp] methyl ester  (intracellular)
   Genes: LBHH_1903

7. malonyl-[acyl-carrier protein]-methyl-ester:malonyl-[acyl-carrier protein] C-acyltransferase, EC 2.3.1.179, 2.3.1.41
   CO(2) + holo-[acyl-carrier protein] + 3-Ketoglutaryl-[acp] methyl ester ⇌ carboxyacetyl-[acyl-carrier protein] + Malonyl-[acp] methyl ester  (intracellular)
   Genes: LBHH_1903

8. 3-hydroxypimeloyl-[acp]-methyl-ester:NADP+ oxidoreductase, EC 1.1.1.100
   H(+) + NADPH + 3-Ketopimeloyl-[acp] methyl ester ⇌ NADP(+) + 3-Hydroxypimeloyl-[acp] methyl ester  (intracellular)
   Genes: LBHH_1450 or LBHH_1904

9. 3-hydroxypimeloyl-[acp]-methyl-ester hydro-lyase, EC 4.2.1.59
   H2O + Enoylpimeloyl-[acp] methyl ester ⇌ 3-Hydroxypimeloyl-[acp] methyl ester  (intracellular)
   Genes: LBHH_1901 or LBHH_1909

10. pimelyl-[acyl-carrier protein]-methyl-ester:NADP+ oxidoreductase, EC 1.3.1.10
   H(+) + NADPH + Enoylpimeloyl-[acp] methyl ester ⇌ Pimelyl-[acyl-carrier protein] methyl ester + NADP(+)  (intracellular)
   Genes: LBHH_1897

Subsystem: Biotin metabolism